HT29 (SysBioChalmers/EnzymeConstrained_humanModels): Fatty acid activation (cytosolic)
Organism: Homo sapiens
67 reactions and 7 genes.

1. Carboxylic Acid:Coa Ligase (AMP-Forming) (HMR_0156), EC 6.2.1.2
   AMP + butyryl-CoA + PPi ⇌ ATP + butyrate + CoA  (cytosol)
   Genes: ACSM3

2. Butyrate Coenzyme A Ligase (HMR_0165), EC 6.2.1.2
   AMP + pentanoyl-CoA + PPi ⇌ ATP + CoA + valeric acid  (cytosol)
   Genes: ACSM3

3. Butyrate Coenzyme A Ligase (HMR_0168), EC 6.2.1.2
   AMP + hexanoyl-CoA + PPi ⇌ ATP + CoA + hexanoic acid  (cytosol)
   Genes: ACSM3

4. Butyrate Coenzyme A Ligase (HMR_0171), EC 6.2.1.2
   AMP + heptanoyl-CoA + PPi ⇌ ATP + CoA + heptylic acid  (cytosol)
   Genes: ACSM3

5. HMR_0174, EC 6.2.1.2
   AMP + octanoyl-CoA + PPi ⇌ ATP + CoA + octanoic acid  (cytosol)
   Genes: ACSM3

6. Butyrate Coenzyme A Ligase (HMR_0177), EC 6.2.1.2
   AMP + nonanoyl-CoA + PPi ⇌ ATP + CoA + nonanoic acid  (cytosol)
   Genes: ACSM3

7. Butyrate Coenzyme A Ligase (HMR_0180), EC 6.2.1.2
   AMP + decanoyl-CoA + PPi ⇌ ATP + CoA + decanoic acid  (cytosol)
   Genes: ACSM3

8. Butyrate Coenzyme A Ligase (HMR_0184), EC 6.2.1.2
   AMP + PPi + undecanoyl-CoA ⇌ ATP + CoA + undecylic acid  (cytosol)
   Genes: ACSM3

9. Long-Chain-Fatty-Acid Coenzyme A Ligase (HMR_0188), EC 6.2.1.3
   AMP + lauroyl-CoA + PPi ⇌ ATP + CoA + lauric acid  (cytosol)
   Genes: ACSL4 or ACSL3 or SLC27A2 or ACSL1 or ACSL5

10. Long-Chain-Fatty-Acid Coenzyme A Ligase (HMR_0192), EC 6.2.1.3
   AMP + PPi + tridecanoyl-CoA ⇌ ATP + CoA + tridecylic acid  (cytosol)
   Genes: ACSL4 or ACSL3 or SLC27A2 or ACSL1 or ACSL5

11. HMR_0196, EC 6.2.1.3
   AMP + myristoyl-CoA + PPi ⇌ ATP + CoA + myristic acid  (cytosol)
   Genes: ACSL4 or ACSL3 or SLC27A2 or ACSL1 or ACSL5

12. Long-Chain-Fatty-Acid Coenzyme A Ligase (HMR_0200), EC 6.2.1.3
   (9E)-tetradecenoic acid + ATP + CoA ⇌ (9E)-tetradecenoyl-CoA + AMP + PPi  (cytosol)
   Genes: ACSL4 or ACSL3 or SLC27A2 or ACSL1 or ACSL5

13. Long-Chain-Fatty-Acid Coenzyme A Ligase (HMR_0204), EC 6.2.1.3
   (7Z)-tetradecenoic acid + ATP + CoA ⇌ (7Z)-tetradecenoyl-CoA + AMP + PPi  (cytosol)
   Genes: ACSL4 or ACSL3 or SLC27A2 or ACSL1 or ACSL5

14. Long-Chain-Fatty-Acid Coenzyme A Ligase (HMR_0209), EC 6.2.1.3
   5-tetradecenoyl-CoA + AMP + PPi ⇌ ATP + CoA + physeteric acid  (cytosol)
   Genes: ACSL4 or ACSL3 or SLC27A2 or ACSL1 or ACSL5

15. HMR_0213, EC 6.2.1.3
   AMP + pentadecanoyl-CoA + PPi ⇌ ATP + CoA + pentadecylic acid  (cytosol)
   Genes: ACSL4 or ACSL3 or SLC27A2 or ACSL1 or ACSL5

16. HMR_0217, EC 6.2.1.3
   AMP + palmitoyl-CoA + PPi ⇌ ATP + CoA + palmitate  (cytosol)
   Genes: ACSL4 or ACSL3 or SLC27A2 or ACSL1 or ACSL5
   Evidence: PMID 8584017, 10548543, 17379924, 17681178

17. HMR_0226, EC 6.2.1.3
   AMP + palmitoleoyl-CoA + PPi ⇌ ATP + CoA + palmitolate  (cytosol)
   Genes: ACSL4 or ACSL3 or SLC27A2 or ACSL1 or ACSL5
   Evidence: PMID 8584017, 9784915, 10479480

18. Long-Chain-Fatty-Acid Coenzyme A Ligase (HMR_0233), EC 6.2.1.3
   7-hexadecenoyl-CoA + AMP + PPi ⇌ 7-palmitoleic acid + ATP + CoA  (cytosol)
   Genes: ACSL4 or ACSL3 or SLC27A2 or ACSL1 or ACSL5

19. HMR_0237, EC 6.2.1.3
   AMP + heptadecanoyl-CoA + PPi ⇌ ATP + CoA + margaric acid  (cytosol)
   Genes: ACSL4 or ACSL3 or SLC27A2 or ACSL1 or ACSL5

20. Long-Chain-Fatty-Acid Coenzyme A Ligase (HMR_0241), EC 6.2.1.3
   (10Z)-heptadecenoic acid + ATP + CoA ⇌ (10Z)-heptadecenoyl-CoA + AMP + PPi  (cytosol)
   Genes: ACSL4 or ACSL3 or SLC27A2 or ACSL1 or ACSL5

21. Long-Chain-Fatty-Acid Coenzyme A Ligase (HMR_0245), EC 6.2.1.3
   9-heptadecenoyl-CoA + AMP + PPi ⇌ 9-heptadecylenic acid + ATP + CoA  (cytosol)
   Genes: ACSL4 or ACSL3 or SLC27A2 or ACSL1 or ACSL5

22. HMR_0249, EC 6.2.1.3
   AMP + PPi + stearoyl-CoA ⇌ ATP + CoA + stearate  (cytosol)
   Genes: ACSL4 or ACOT2 or ACSL3 or SLC27A2 or ACSL1 or ACSL5
   Evidence: PMID 8584017

23. Long-Chain-Fatty-Acid Coenzyme A Ligase (HMR_0255), EC 6.2.1.3
   (13Z)-octadecenoic acid + ATP + CoA ⇌ (13Z)-octadecenoyl-CoA + AMP + PPi  (cytosol)
   Genes: ACSL4 or ACSL3 or SLC27A2 or ACSL1 or ACSL5

24. Long-Chain-Fatty-Acid Coenzyme A Ligase (HMR_0271), EC 6.2.1.3
   (13Z)-octadecenoyl-CoA + AMP + PPi ⇌ (7Z)-octadecenoic acid + ATP + CoA  (cytosol)
   Genes: ACSL4 or ACSL3 or SLC27A2 or ACSL1 or ACSL5

25. HMR_0259, EC 6.2.1.3
   AMP + cis-vaccenoyl-CoA + PPi ⇌ ATP + cis-vaccenic acid + CoA  (cytosol)
   Genes: ACSL4 or ACSL3 or SLC27A2 or ACSL1 or ACSL5

26. HMR_0263, EC 6.2.1.3
   ATP + CoA + oleate → AMP + oleoyl-CoA + PPi  (cytosol)
   Genes: ACSL4 or ACSL3 or SLC27A2 or ACSL1 or ACSL5
   Evidence: PMID 8584017

27. Long-Chain-Fatty-Acid Coenzyme A Ligase (HMR_0267), EC 6.2.1.3
   (9E)-octadecenoyl-CoA + AMP + PPi ⇌ ATP + CoA + elaidate  (cytosol)
   Genes: ACSL4 or ACSL3 or SLC27A2 or ACSL1 or ACSL5

28. HMR_0275, EC 6.2.1.3
   (6Z,9Z)-octadecadienoic acid + ATP + CoA ⇌ (6Z,9Z)-octadecadienoyl-CoA + AMP + PPi  (cytosol)
   Genes: ACSL4 or ACSL3 or SLC27A2 or ACSL1 or ACSL5

29. Long-Chain-Fatty-Acid Coenzyme A Ligase (HMR_0279), EC 6.2.1.3
   AMP + nonadecanoyl-CoA + PPi ⇌ ATP + CoA + nonadecylic acid  (cytosol)
   Genes: ACSL4 or ACSL3 or SLC27A2 or ACSL1 or ACSL5

30. HMR_0283, EC 6.2.1.3
   AMP + eicosanoyl-CoA + PPi ⇌ ATP + CoA + eicosanoate  (cytosol)
   Genes: ACSL4 or ACSL3 or SLC27A2 or ACSL1 or ACSL5

31. Long-Chain-Fatty-Acid Coenzyme A Ligase (HMR_0289), EC 6.2.1.3
   (13Z)-eicosenoic acid + ATP + CoA ⇌ (13Z)-eicosenoyl-CoA + AMP + PPi  (cytosol)
   Genes: ACSL4 or ACSL3 or SLC27A2 or ACSL1 or ACSL5

32. Long-Chain-Fatty-Acid Coenzyme A Ligase (HMR_0293), EC 6.2.1.3
   (11Z)-eicosenoyl-CoA + AMP + PPi ⇌ ATP + cis-gondoic acid + CoA  (cytosol)
   Genes: ACSL4 or ACSL3 or SLC27A2 or ACSL1 or ACSL5

33. Long-Chain-Fatty-Acid Coenzyme A Ligase (HMR_0297), EC 6.2.1.3
   9-eicosenoic acid + ATP + CoA ⇌ 9-eicosenoyl-CoA + AMP + PPi  (cytosol)
   Genes: ACSL4 or ACSL3 or SLC27A2 or ACSL1 or ACSL5

34. Long-Chain-Fatty-Acid Coenzyme A Ligase (HMR_0301), EC 6.2.1.3
   (8Z,11Z)-eicosadienoyl-CoA + AMP + PPi ⇌ 8,11-eicosadienoic acid + ATP + CoA  (cytosol)
   Genes: ACSL4 or ACSL3 or SLC27A2 or ACSL1 or ACSL5

35. Long-Chain-Fatty-Acid Coenzyme A Ligase (HMR_0305), EC 6.2.1.3
   (5Z,8Z,11Z)-eicosatrienoyl-CoA + AMP + PPi ⇌ ATP + CoA + mead acid  (cytosol)
   Genes: ACSL4 or ACSL3 or SLC27A2 or ACSL1 or ACSL5

36. Long-Chain-Fatty-Acid Coenzyme A Ligase (HMR_0309), EC 6.2.1.3
   AMP + heneicosanoyl-CoA + PPi ⇌ ATP + CoA + henicosanoic acid  (cytosol)
   Genes: ACSL4 or ACSL3 or SLC27A2 or ACSL1 or ACSL5

37. HMR_0313, EC 6.2.1.3
   AMP + docosanoyl-CoA + PPi ⇌ ATP + behenic acid + CoA  (cytosol)
   Genes: ACSL4 or ACSL3 or SLC27A2 or ACSL1 or ACSL5

38. Long-Chain-Fatty-Acid Coenzyme A Ligase (HMR_0319), EC 6.2.1.3
   (13Z)-docosenoyl-CoA + AMP + PPi ⇌ ATP + cis-erucic acid + CoA  (cytosol)
   Genes: ACSL4 or ACSL3 or SLC27A2 or ACSL1 or ACSL5

39. Long-Chain-Fatty-Acid Coenzyme A Ligase (HMR_0323), EC 6.2.1.3
   (11Z)-docosenoyl-CoA + AMP + PPi ⇌ ATP + cis-cetoleic acid + CoA  (cytosol)
   Genes: ACSL4 or ACSL3 or SLC27A2 or ACSL1 or ACSL5

40. Long-Chain-Fatty-Acid Coenzyme A Ligase (HMR_0327), EC 6.2.1.3
   AMP + PPi + tricosanoyl-CoA ⇌ ATP + CoA + tricosanoic acid  (cytosol)
   Genes: ACSL4 or ACSL3 or SLC27A2 or ACSL1 or ACSL5

41. HMR_0331, EC 6.2.1.3
   AMP + PPi + tetracosanoyl-CoA ⇌ ATP + CoA + lignocerate  (cytosol)
   Genes: ACSL4 or ACSL3 or SLC27A2 or ACSL1 or ACSL5

42. HMR_0337, EC 6.2.1.3
   (15Z)-tetracosenoyl-CoA + AMP + PPi ⇌ ATP + CoA + nervonic acid  (cytosol)
   Genes: ACSL4 or ACSL3 or SLC27A2 or ACSL1 or ACSL5

43. HMR_0341, EC 6.2.1.3
   AMP + hexacosanoyl-CoA + PPi ⇌ ATP + cerotic acid + CoA  (cytosol)
   Genes: ACSL4 or ACSL3 or SLC27A2 or ACSL1 or ACSL5

44. Long-Chain-Fatty-Acid Coenzyme A Ligase (HMR_0345), EC 6.2.1.3
   AMP + hexacosenoyl-CoA + PPi ⇌ ATP + CoA + ximenic acid  (cytosol)
   Genes: ACSL4 or ACSL3 or SLC27A2 or ACSL1 or ACSL5

45. HMR_0349, EC 6.2.1.3
   AMP + linolenoyl-CoA + PPi ⇌ ATP + CoA + linolenate  (cytosol)
   Genes: ACSL4 or ACSL3 or SLC27A2 or ACSL1 or ACSL5

46. HMR_0353, EC 6.2.1.3
   (6Z,9Z,12Z,15Z)-octadecatetraenoyl-CoA + AMP + PPi ⇌ ATP + CoA + stearidonic acid  (cytosol)
   Genes: ACSL4 or ACSL3 or SLC27A2 or ACSL1 or ACSL5

47. HMR_0357, EC 6.2.1.3
   (8Z,11Z,14Z,17Z)-eicosatetraenoyl-CoA + AMP + PPi ⇌ ATP + CoA + omega-3-arachidonic acid  (cytosol)
   Genes: ACSL4 or ACSL3 or SLC27A2 or ACSL1 or ACSL5

48. HMR_0361, EC 6.2.1.3
   (5Z,8Z,11Z,14Z,17Z)-eicosapentaenoyl-CoA + AMP + PPi ⇌ ATP + CoA + EPA  (cytosol)
   Genes: ACSL4 or ACSL3 or SLC27A2 or ACSL1 or ACSL5
   Evidence: PMID 10479480, 9784915

49. HMR_0365, EC 6.2.1.3
   (7Z,10Z,13Z,16Z,19Z)-docosapentaenoyl-CoA + AMP + PPi ⇌ ATP + CoA + DPA  (cytosol)
   Genes: ACSL4 or ACSL3 or SLC27A2 or ACSL1 or ACSL5

50. HMR_0369, EC 6.2.1.3
   (9Z,12Z,15Z,18Z,21Z)-TPA + ATP + CoA ⇌ (9Z,12Z,15Z,18Z,21Z)-tetracosapentaenoyl-CoA + AMP + PPi  (cytosol)
   Genes: ACSL4 or ACSL3 or SLC27A2 or ACSL1 or ACSL5

51. HMR_0373, EC 6.2.1.3
   (6Z,9Z,12Z,15Z,18Z,21Z)-THA + ATP + CoA ⇌ (6Z,9Z,12Z,15Z,18Z,21Z)-tetracosahexaenoyl-CoA + AMP + PPi  (cytosol)
   Genes: ACSL4 or ACSL3 or SLC27A2 or ACSL1 or ACSL5
   Evidence: PMID 9784915

52. HMR_0377, EC 6.2.1.3
   (4Z,7Z,10Z,13Z,16Z,19Z)-docosahexaenoyl-CoA + AMP + PPi ⇌ ATP + CoA + DHA  (cytosol)
   Genes: ACSL4 or ACSL3 or SLC27A2 or ACSL1 or ACSL5

53. Long-Chain-Fatty-Acid Coenzyme A Ligase (HMR_0381), EC 6.2.1.3
   (11Z,14Z,17Z)-eicosatrienoic acid + ATP + CoA ⇌ (11Z,14Z,17Z)-eicosatrienoyl-CoA + AMP + PPi  (cytosol)
   Genes: ACSL4 or ACSL3 or SLC27A2 or ACSL1 or ACSL5

54. Long-Chain-Fatty-Acid Coenzyme A Ligase (HMR_0385), EC 6.2.1.3
   13,16,19-docosatrienoic acid + ATP + CoA ⇌ 13,16,19-docosatrienoyl-CoA + AMP + PPi  (cytosol)
   Genes: ACSL4 or ACSL3 or SLC27A2 or ACSL1 or ACSL5

55. Long-Chain-Fatty-Acid Coenzyme A Ligase (HMR_0389), EC 6.2.1.3
   10,13,16,19-docosatetraenoic acid + ATP + CoA ⇌ 10,13,16,19-docosatetraenoyl-CoA + AMP + PPi  (cytosol)
   Genes: ACSL4 or ACSL3 or SLC27A2 or ACSL1 or ACSL5

56. Long-Chain-Fatty-Acid Coenzyme A Ligase (HMR_0393), EC 6.2.1.3
   12,15,18,21-tetracosatetraenoic acid + ATP + CoA ⇌ 12,15,18,21-tetracosatetraenoyl-CoA + AMP + PPi  (cytosol)
   Genes: ACSL4 or ACSL3 or SLC27A2 or ACSL1 or ACSL5

57. HMR_0397, EC 6.2.1.3
   AMP + linoleoyl-CoA + PPi ⇌ ATP + CoA + linoleate  (cytosol)
   Genes: ACSL4 or ACSL3 or SLC27A2 or ACSL1 or ACSL5
   Evidence: PMID 8584017

58. HMR_0401, EC 6.2.1.3
   AMP + gamma-linolenoyl-CoA + PPi ⇌ ATP + CoA + gamma-linolenate  (cytosol)
   Genes: ACSL4 or ACSL3 or SLC27A2 or ACSL1 or ACSL5
   Evidence: PMID 8584017

59. HMR_0405, EC 6.2.1.3
   AMP + dihomo-gamma-linolenoyl-CoA + PPi ⇌ ATP + CoA + dihomo-gamma-linolenate  (cytosol)
   Genes: ACSL4 or ACSL3 or SLC27A2 or ACSL1 or ACSL5

60. HMR_0409, EC 6.2.1.3
   AMP + arachidonyl-CoA + PPi ⇌ arachidonate + ATP + CoA  (cytosol)
   Genes: ACSL4 or ACSL3 or SLC27A2 or ACSL1 or ACSL5
   Evidence: PMID 8584017, 12525535, 11889465

61. HMR_0413, EC 6.2.1.3
   (7Z,10Z,13Z,16Z)-docosatetraenoyl-CoA + AMP + PPi ⇌ adrenic acid + ATP + CoA  (cytosol)
   Genes: ACSL4 or ACSL3 or SLC27A2 or ACSL1 or ACSL5

62. HMR_0417, EC 6.2.1.3
   (9Z,12Z,15Z,18Z)-TTA + ATP + CoA ⇌ (9Z,12Z,15Z,18Z)-tetracosatetraenoyl-CoA + AMP + PPi  (cytosol)
   Genes: ACSL4 or ACSL3 or SLC27A2 or ACSL1 or ACSL5

63. HMR_0421, EC 6.2.1.3
   (6Z,9Z,12Z,15Z,18Z)-TPA + ATP + CoA ⇌ (6Z,9Z,12Z,15Z,18Z)-tetracosapentaenoyl-CoA + AMP + PPi  (cytosol)
   Genes: ACSL4 or ACSL3 or SLC27A2 or ACSL1 or ACSL5
   Evidence: PMID 10479480, 9784915

64. HMR_0425, EC 6.2.1.3
   (4Z,7Z,10Z,13Z,16Z)-DPA + ATP + CoA ⇌ (4Z,7Z,10Z,13Z,16Z)-docosapentaenoyl-CoA + AMP + PPi  (cytosol)
   Genes: ACSL4 or ACSL3 or SLC27A2 or ACSL1 or ACSL5

65. Long-Chain-Fatty-Acid Coenzyme A Ligase (HMR_0429), EC 6.2.1.3
   (11Z,14Z)-eicosadienoic acid + ATP + CoA ⇌ (11Z,14Z)-eicosadienoyl-CoA + AMP + PPi  (cytosol)
   Genes: ACSL4 or ACSL3 or SLC27A2 or ACSL1 or ACSL5

66. Long-Chain-Fatty-Acid Coenzyme A Ligase (HMR_0433), EC 6.2.1.3
   (13Z,16Z)-docosadienoic acid + ATP + CoA ⇌ (13Z,16Z)-docosadienoyl-CoA + AMP + PPi  (cytosol)
   Genes: ACSL4 or ACSL3 or SLC27A2 or ACSL1 or ACSL5

67. Long-Chain-Fatty-Acid Coenzyme A Ligase (HMR_0437), EC 6.2.1.3
   10,13,16-docosatrienoyl-CoA + AMP + PPi ⇌ 10,13,16-docosatriynoic acid + ATP + CoA  (cytosol)
   Genes: ACSL4 or ACSL3 or SLC27A2 or ACSL1 or ACSL5

Genes: ACSM3, ACSL4, ACSL3, SLC27A2, ACSL1, ACSL5, ACOT2